Alanine, aspartate and glutamate metabolism in an organism or community that the file does not name
Subsystem of Bordetella_SEED_model (Devlin-Moyer/macaw), a genome-scale metabolic model of an organism or community that the file does not name. It holds 16 reactions and 21 genes.
The model file names no subsystems; reactions are grouped by the subsystem or pathway that their identifiers have in BiGG, VMH, KEGG or MetaCyc, so a group may be only a fragment of its pathway.

reaction | equation | compartment | EC | gene rule | PMID
rxn00345_c0: N-Acetyl-L-aspartate amidohydrolase | H2O + N-Acetyl-L-aspartate <=> Acetate + L-Aspartate | cytosol_0 | 3.5.1.15 | BP3506 | -
rxn00416_c0: L-aspartate:L-glutamine amido-ligase (AMP-forming) | H2O + ATP + L-Aspartate + L-Glutamine => PPi + AMP + L-Glutamate + 2 H+ + L-Asparagine | cytosol_0 | 6.3.5.4 | BP3146 | -
rxn00503_c0: S 1 pyrroline 5 carboxylate NAD plus oxidoreductase | 2 H2O + NAD + 1-Pyrroline-5-carboxylate <=> NADH + L-Glutamate + H+ | cytosol_0 | 1.5.1.12 | BP2749 or BP0429 | -
rxn00182_c0: L-Glutamate:NAD+ oxidoreductase (deaminating) | H2O + NAD + L-Glutamate <=> NADH + NH3 + 2-Oxoglutarate + H+ | cytosol_0 | 1.4.1.2, 1.4.1.3, 1.4.1.4 | BP1857 | -
rxn01204_c0: 4-Aminobutanoate:2-oxoglutarate aminotransferase | 2-Oxoglutarate + GABA <=> L-Glutamate + 4-Oxobutanoate | cytosol_0 | 2.6.1.19 | BP1977 or BP2298 | -
rxn00187_c0: L-Glutamate:ammonia ligase (ADP-forming) | ATP + NH3 + L-Glutamate => ADP + Phosphate + L-Glutamine + H+ | cytosol_0 | 6.3.1.2 | BP1596 | -
rxn00189_c0: L-Glutamine amidohydrolase | H2O + L-Glutamine => NH3 + L-Glutamate | cytosol_0 | 3.5.1.2, 3.5.1.38, 6.3.5.4 | BP2700 | -
rxn00184_c0: L-Glutamate:NADP+ oxidoreductase (deaminating) | H2O + NADP + L-Glutamate <=> NADPH + NH3 + 2-Oxoglutarate + H+ | cytosol_0 | 1.4.1.3, 1.4.1.4 | BP1857 or BP0368 | -
rxn00260_c0: L-Aspartate:2-oxoglutarate aminotransferase | 2-Oxoglutarate + L-Aspartate <=> L-Glutamate + Oxaloacetate | cytosol_0 | 2.6.1.1 | BP3870 or BP2599 or BP1185 | -
rxn00194_c0: L glutamate 1 carboxy lyase 4 aminobutanoate forming | L-Glutamate + H+ => CO2 + GABA | cytosol_0 | 4.1.1.15 | BP0190 | -
rxn00085_c0: L-Glutamate:NADP+ oxidoreductase (transaminating) | NADP + 2 L-Glutamate <=> NADPH + 2-Oxoglutarate + L-Glutamine + H+ | cytosol_0 | 1.4.1.13 | BP3754 and (BP2926 or BP3753) | -
rxn00509_c0: Succinate-semialdehyde:NADP+ oxidoreductase | H2O + NADP + 4-Oxobutanoate => NADPH + Succinate + 2 H+ | cytosol_0 | 1.2.1.16, 1.2.1.79 | BP3253 | -
rxn00508_c0: Succinate-semialdehyde:NAD+ oxidoreductase | H2O + NAD + 4-Oxobutanoate => NADH + Succinate + 2 H+ | cytosol_0 | 1.2.1.16, 1.2.1.24 | BP3253 | -
rxn01434_c0: L-Citrulline:L-aspartate ligase (AMP-forming) | ATP + L-Aspartate + Citrulline <=> PPi + AMP + 2 H+ + L-Argininosuccinate | cytosol_0 | 6.3.4.5 | BP3537 | -
rxn00802_c0: 2 Nomega L argininosuccinate arginine lyase fumarate forming | L-Argininosuccinate <=> L-Arginine + Fumarate | cytosol_0 | 4.3.2.1 | BP2702 | -
rxn00113_c0: Carbon dioxide ammonia ligase ADP forming carbamate phosphorylating | H2O + 2 ATP + CO2 + NH3 <=> 2 ADP + Phosphate + 3 H+ + Carbamoylphosphate | cytosol_0 | 6.3.4.16, 6.3.4.16- | BP2389 | -

Genes: BP3253, BP3146, BP2702, BP3506, BP2749, BP0429, BP1857, BP1977, BP2298, BP1596, BP2389, BP2700, BP0368, BP3870, BP2599, BP1185, BP0190, BP3537, BP3754, BP2926, BP3753